Lactobacillus mucosae LM1 (Tjmoutinho/Lactobacillus): Lysine biosynthesis
Organism: Limosilactobacillus mucosae LM1
3 reactions.
The model file names no subsystems; reactions are grouped by the subsystem or pathway that their identifiers have in BiGG, VMH, KEGG or MetaCyc, so a group may be only a fragment of its pathway.

reaction | equation | compartment | EC | gene rule | PMID
rxn03012_c: rxn03012 | L-2-Amino-6-oxopimelate -> H2O + H+ + tetrahydrodipicolinate | cytosol | 3.5.99.- | - | -
rxn02011_c: UDP-N-acetylmuramoyl-L-alanyl-D-glutamate:(L)-meso-2,6-diaminoheptanedioate gamma-ligase (ADP-forming) | ATP + meso-2,6-Diaminopimelate + UDP-N-acetylmuramoyl-L-alanyl-D-glutamate -> ADP + Phosphate + H+ + UDP-N-acetylmuramoyl-L-alanyl-D-gamma-glutamyl-meso-2-6-diaminopimelate | cytosol | 6.3.2.13 | - | -
rxn03164_c: UDP-N-acetylmuramoyl-L-alanyl-D-glutamyl-meso-2,6-diaminoheptanedioate:D-alanyl-D-alanine ligase(ADP-forming) | ATP + Ala-Ala + UDP-N-acetylmuramoyl-L-alanyl-D-gamma-glutamyl-meso-2-6-diaminopimelate -> ADP + Phosphate + H+ + UDP-N-acetylmuramoyl-L-alanyl-D-glutamyl-6-carboxy-L-lysyl-D-alanyl- D-alanine | cytosol | 6.3.2.10, 6.3.2.15 | - | -